AGORA2 Staphylococcus aureus A10102: Tryptophan metabolism
Organism: Staphylococcus aureus A10102
9 reactions and 14 genes.

1. Acetyl Coenzyme A C-Acetyltransferase (ACACT1r), EC 2.3.1.9
   2 Acetyl-CoA <-> Acetoacetyl-CoA + CoA  (cytosol)
   Genes: (SAQG_RS15760 or SAQG_RS10445 or SAQG_RS06010) or (SAQG_RS10445 or SAQG_RS15760)
   Rhea 21039; KEGG R00238; MetaNetX MNXR95194

2. anthranilate synthase (ANS), EC 4.1.3.27
   chorismate + L-glutamine -> anthranilate + L-glutamate + H+ + Pyruvate  (cytosol)
   Genes: 553601.3.2309_1.peg or 553601.3.2310_2.peg
   MetaNetX MNXR32743

3. anthranilate phosphoribosyltransferase (ANPRT), EC 2.4.2.18
   anthranilate + 5-Phospho-alpha-D-ribose 1-diphosphate -> Diphosphate + N-(5-Phospho-D-ribosyl)anthranilate  (cytosol)
   Genes: 553601.3.2311_5.peg
   MetaNetX MNXR68365

4. phosphoribosylanthranilate isomerase (PRAI), EC 5.3.1.24
   N-(5-Phospho-D-ribosyl)anthranilate <-> 1-(2-Carboxyphenylamino)-1-deoxy-D-ribulose 5-phosphate  (cytosol)
   Genes: 553601.3.2313_6.peg
   MetaNetX MNXR4422

5. indole-3-glycerol-phosphate synthase (IGPS), EC 4.1.1.48
   1-(2-Carboxyphenylamino)-1-deoxy-D-ribulose 5-phosphate + H+ -> C-(3-Indolyl)-glycerol 3-phosphate + CO2 + H2O  (cytosol)
   Genes: 553601.3.2312_9.peg
   MetaNetX MNXR3091

6. tryptophan synthase (indoleglycerol phosphate) (TRPS1), EC 4.2.1.20
   C-(3-Indolyl)-glycerol 3-phosphate + L-serine -> Glyceraldehyde 3-phosphate + H2O + L-tryptophan  (cytosol)
   Genes: 553601.3.2314_11.peg or 553601.3.2315_10.peg
   MetaNetX MNXR7565

7. (1S,2R)-1-C-(indol-3-yl)glycerol 3-phosphate (TRPS3r), EC 4.2.1.20
   C-(3-Indolyl)-glycerol 3-phosphate <-> Glyceraldehyde 3-phosphate + Indole  (cytosol)
   Genes: SAQG_RS16695 and SAQG_RS16690
   MetaNetX MNXR9546

8. tryptophan synthase (indole) (TRPS2), EC 4.2.1.122, 4.2.1.20
   Indole + L-serine -> H2O + L-tryptophan  (cytosol)
   Genes: SAQG_RS16690 and SAQG_RS16695

9. anthranilate synthase 2 (ANS2), EC 4.1.3.27
   chorismate + Ammonium -> anthranilate + H2O + H+ + Pyruvate  (cytosol)
   Genes: SAQG_RS16670 and SAQG_RS16665
   MetaNetX MNXR81688

Genes: SAQG_RS15760, SAQG_RS10445, SAQG_RS06010, 553601.3.2311_5.peg, 553601.3.2309_1.peg, 553601.3.2310_2.peg, SAQG_RS16670, SAQG_RS16665, 553601.3.2312_9.peg, 553601.3.2313_6.peg, 553601.3.2314_11.peg, 553601.3.2315_10.peg, SAQG_RS16690, SAQG_RS16695